ROS detoxification in Acinetobacter baumannii WC 692
Subsystem of AGORA2 Acinetobacter baumannii WC 692, a genome-scale metabolic model of Acinetobacter baumannii WC 692, version 2.01. It holds 3 reactions and 10 genes.

- 2 proton + 2 superoxide → Hydrogen peroxide + O2 in the cytosol. Superoxide Dismutase (EC 1.15.1.1), encoded by ACINWC692_RS23905 or ACINWC692_RS22535.
- Hydrogen peroxide + Reduced thioredoxin → 2 Water + Oxidized thioredoxin in the cytosol. hydrogen peroxide reductase (thioredoxin) (EC 1.11.1.7), encoded by ACINWC692_RS06475 or ACINWC692_RS17600.
- 2 Hydrogen peroxide → 2 Water + O2 in the cytosol. Hydrogen-Peroxide:Hydrogen-Peroxide Oxidoreductase Ec:1.11.1.6, encoded by ACINWC692_RS10050 or ACINWC692_RS18550 or ACINWC692_RS07410 or ACINWC692_RS09705 or ACINWC692_RS15680 or ACINWC692_RS06110.